One subsystem of 43995.0 (lanl/friendlyNets), a genome-scale metabolic model of Johnsonella ignava: 7 reactions and 8 genes.
The model file names no subsystems; reactions are grouped by the subsystem or pathway that their identifiers have in BiGG, VMH, KEGG or MetaCyc, so a group may be only a fragment of its pathway.

1. (S)-malate hydro-lyase (fumarate-forming), EC 4.2.1.2
   L-Malate <=> H2O + Fumarate  (cytosol)
   Genes: EHI56144.1

2. Isocitrate:NADP+ oxidoreductase (decarboxylating), EC 1.1.1.42
   Isocitrate + NADP <=> NADPH + H+ + Oxalosuccinate  (cytosol)
   Genes: EHI55835.1

3. oxalosuccinate carboxy-lyase (2-oxoglutarate-forming), EC 1.1.1.42, 4.1.1.-
   Oxalosuccinate + H+ => 2-Oxoglutarate + CO2  (cytosol)
   Genes: EHI55835.1

4. 2-oxoglutarate:ferredoxin oxidoreductase (decarboxylating), EC 1.2.7.3
   CoA + 2-Oxoglutarate + 2 Oxidizedferredoxin => CO2 + H+ + Succinyl-CoA + 2 Reducedferredoxin  (cytosol)
   Genes: EHI54958.1 or EHI54957.1 or EHI54959.1 or EHI54956.1

5. isocitrate hydro-lyase (cis-aconitate-forming), EC 4.2.1.3
   Isocitrate <=> cis-Aconitate + H2O  (cytosol)
   Genes: EHI56100.1

6. citrate hydro-lyase (cis-aconitate-forming), EC 4.2.1.3, 4.2.1.4
   Citrate <=> H2O + cis-Aconitate  (cytosol)
   Genes: EHI56100.1

7. acetyl-CoA:oxaloacetate C-acetyltransferase (thioester-hydrolysing), EC 2.3.3.1, 2.3.3.16, 2.3.3.3
   H2O + Acetyl-CoA + Oxaloacetate => CoA + H+ + Citrate  (cytosol)
   Genes: EHI56019.1

Subsystem: Citrate cycle (TCA cycle)